Cardiolipin Biosynthesis CL(10:0/i-12:0/a-13:0/24:0) (SMP0180351)

Organism: Homo sapiens
Category: Metabolite Pathway / Metabolic

Reactions among these elements
1. Dihydroxyacetone phosphate + NADH => Glycerol 3-phosphate + NAD; enzyme: Glycerol-3-phosphate dehydrogenase [NAD(+)], cytoplasmic (GPD1)
2. Decanoyl-CoA + Glycerol 3-phosphate => Coenzyme A + LysoPA(10:0/0:0); enzyme: Glycerol-3-phosphate acyltransferase (GPAM), glycerol-3-phosphate acyltransferase
3. LysoPA(10:0/0:0) + Isododecanoyl-CoA => Coenzyme A + PA(10:0/i-12:0); enzyme: 1-Acyl-sn-glycerol-3-phosphate acyltransferase epsilon

Proteins
Glycerol-3-phosphate dehydrogenase [NAD(+)], cytoplasmic (GPD1, P21695); 1-Acyl-sn-glycerol-3-phosphate acyltransferase epsilon (AGPAT5, Q9NUQ2); Phosphatidate cytidylyltransferase 2 (CDS2, O95674); CDP-diacylglycerol--glycerol-3-phosphate 3-phosphatidyltransferase, mitochondrial (PGS1, Q32NB8); Phosphatidylglycerophosphatase and protein-tyrosine phosphatase 1 (PTPMT1, Q8WUK0); Cardiolipin synthase (CRLS1, Q9UJA2); Glycerol-3-phosphate acyltransferase

Genes in the diagram
GPAM

Metabolites
Coenzyme A; Cytidine monophosphate; Cytidine triphosphate; Decanoyl-CoA; Dihydroxyacetone phosphate; Glycerol 3-phosphate; Hydrogen Ion; Isododecanoyl-CoA; LysoPA(10:0/0:0); NAD; NADH; PA(10:0/i-12:0); PG(16:0/16:0); Phosphate; Pyrophosphate; Water

Summary
Cardiolipin (CL) is an important component of the inner mitochondrial membrane where it constitutes about 20% of the total lipid composition. It is essential for the optimal function of numerous enzymes that are involved in mitochondrial energy metabolism (Wikipedia). Cardiolipin biosynthesis occurs mainly in the mitochondria, but there also exists an alternative synthesis route for CDP-diacylglycerol that takes place in the endoplasmic reticulum. This second route may supplement this pathway. All membrane-localized enzymes are coloured dark green in the image. First, dihydroxyacetone phosphate (or glycerone phosphate) from glycolysis is used by the cytosolic enzyme glycerol-3-phosphate dehydrogenase [NAD(+)] to synthesize sn-glycerol 3-phosphate. Second, the mitochondrial outer membrane enzyme glycerol-3-phosphate acyltransferase esterifies an acyl-group to the sn-1 position of sn-glycerol 3-phosphate to form 1-acyl-sn-glycerol 3-phosphate (lysophosphatidic acid or LPA). Third, the enzyme 1-acyl-sn-glycerol-3-phosphate acyltransferase converts LPA into phosphatidic acid (PA or 1,2-diacyl-sn-glycerol 3-phosphate) by esterifying an acyl-group to the sn-2 position of the glycerol backbone. PA is then transferred to the inner mitochondrial membrane to continue cardiolipin synthesis. Fourth, magnesium-dependent phosphatidate cytidylyltransferase catalyzes the conversion of PA into CDP-diacylglycerol. Fifth, CDP-diacylglycerol--glycerol-3-phosphate 3-phosphatidyltransferase synthesizes phosphatidylglycerophosphate (PGP). Sixth, phosphatidylglycerophosphatase and protein-tyrosine phosphatase dephosphorylates PGP to form phosphatidylglycerol (PG). Last, cardiolipin synthase catalyzes the synthesis of cardiolipin by transferring a phosphatidyl group from a second CDP-diacylglycerol to PG. It requires a divalent metal cation cofactor.

References
PMID 16678169, PMID 21173190, PMID 22409430, PMID 18238778, PMID 24549054, PMID 7772607, PMID 14702039, PMID 17974005